One subsystem of Deinococcus radiodurans R1 SEED model (ModelSEED/ProjectNotebooks), a genome-scale metabolic model of Deinococcus radiodurans R1 = ATCC 13939 = DSM 20539: 4 reactions and 3 genes.

1. Acetyl-CoA:D-glucosamine-1-phosphate N-acetyltransferase, EC 2.3.1.157
   Acetyl-CoA + D-Glucosamine1-phosphate -> CoA + H+ + N-Acetyl-D-glucosamine1-phosphate  (cytosol)
   Genes: peg.991

2. UTP:N-acetyl-alpha-D-glucosamine-1-phosphate uridylyltransferase, EC 2.7.7.23
   UTP + N-Acetyl-D-glucosamine1-phosphate <-> PPi + UDP-N-acetylglucosamine  (cytosol)
   Genes: peg.991

3. UDP-N-acetyl-D-glucosamine 2-epimerase, EC 5.1.3.14
   UDP-N-acetylglucosamine <-> UDP-N-acetyl-D-mannosamine  (cytosol)
   Genes: peg.1743

4. D-Glucosamine 1-phosphate 1,6-phosphomutase, EC 5.4.2.10
   D-Glucosamine1-phosphate <-> D-Glucosamine phosphate  (cytosol)
   Genes: peg.2253

Genes: peg.991, peg.1743, peg.2253

Subsystem: Sialic Acid Metabolism